Cardiolipin Biosynthesis CL(i-14:0/a-13:0/i-17:0/i-15:0) (SMP0061035, PW061985)

Organism: Homo sapiens
Category: Disease

Description:
Cardiolipin (CL) is an important component of the inner mitochondrial membrane where it constitutes about 20% of the total lipid composition. It is essential for the optimal function of numerous enzymes that are involved in mitochondrial energy metabolism. (Wikipedia) Cardiolipin biosynthesis occurs mainly in the mitochondria, but there also exists an alternative synthesis route for CDP-diacylglycerol that takes place in the endoplasmic reticulum. This second route may supplement this pathway. All membrane-localized enzymes are coloured dark green in the image. First, dihydroxyacetone phosphate (or glycerone phosphate) from glycolysis is used by the cytosolic enzyme glycerol-3-phosphate dehydrogenase [NAD(+)] to synthesize sn-glycerol 3-phosphate. Second, the mitochondrial outer membrane enzyme glycerol-3-phosphate acyltransferase esterifies an acyl-group to the sn-1 position of sn-glycerol 3-phosphate to form 1-acyl-sn-glycerol 3-phosphate (lysophosphatidic acid or LPA). Third, the enzyme 1-acyl-sn-glycerol-3-phosphate acyltransferase converts LPA into phosphatidic acid (PA or 1,2-diacyl-sn-glycerol 3-phosphate) by esterifying an acyl-group to the sn-2 position of the glycerol backbone. PA is then transferred to the inner mitochondrial membrane to continue cardiolipin synthesis. Fourth, magnesium-dependent phosphatidate cytidylyltransferase catalyzes the conversion of PA into CDP-diacylglycerol. Fifth, CDP-diacylglycerol--glycerol-3-phosphate 3-phosphatidyltransferase synthesizes phosphatidylglycerophosphate (PGP). Sixth, phosphatidylglycerophosphatase and protein-tyrosine phosphatase dephosphorylates PGP to form phosphatidylglycerol (PG). Last, cardiolipin synthase catalyzes the synthesis of cardiolipin by transferring a phosphatidyl group from a second CDP-diacylglycerol to PG. It requires a divalent metal cation cofactor. Newly synthesized cardiolipins undergo remodeling, a process carried out by the enzyme tafazzin. A mutated tafazzin gene disrupts this post-synthetic remodeling and causes Barth syndrome (BTHS), an X-linked human disease (PMID: 16973164). BTHS patients seem to lack acyl specificity and consequently, many potential cardiolipin species can exist (PMID: 16226238).

Proteins:
Phosphatidate cytidylyltransferase 2 (CDS2, O95674); Cardiolipin synthase (CRLS1, Q9UJA2); CDP-diacylglycerol--glycerol-3-phosphate 3-phosphatidyltransferase, mitochondrial (PGS1, Q32NB8); Glycerol-3-phosphate acyltransferase 1, mitochondrial (GPAM, Q9HCL2); Glycerol-3-phosphate dehydrogenase [NAD(+)], cytoplasmic (GPD1, P21695); Phosphatidylglycerophosphatase and protein-tyrosine phosphatase 1 (PTPMT1, Q8WUK0); 1-acyl-sn-glycerol-3-phosphate acyltransferase epsilon (AGPAT5, Q9NUQ2)

Metabolites:
Anteisotridecanoyl-CoA; CDP-DG(i-14:0/a-13:0); CDP-DG(i-17:0/i-15:0); CL(i-14:0/a-13:0/i-17:0/i-15:0); Coenzyme A; Cytidine monophosphate; Cytidine triphosphate; Dihydroxyacetone phosphate; Glycerol 3-phosphate; Hydrogen Ion; Isotetradecanoyl-CoA; LPA(i-14:0/0:0); NAD; NADH; PA(i-14:0/a-13:0); PG(i-14:0/a-13:0); PGP(i-14:0/a-13:0); Phosphate; Pyrophosphate; Water

Reactions and transport:
1. NADH + Dihydroxyacetone phosphate + Hydrogen Ion => NAD + Glycerol 3-phosphate; enzyme: Glycerol-3-phosphate dehydrogenase [NAD(+)], cytoplasmic (GPD1)
2. Isotetradecanoyl-CoA + Glycerol 3-phosphate => Coenzyme A + LPA(i-14:0/0:0); enzyme: Glycerol-3-phosphate acyltransferase 1, mitochondrial (GPAM)
3. LPA(i-14:0/0:0) + Anteisotridecanoyl-CoA => Coenzyme A + PA(i-14:0/a-13:0); enzyme: 1-acyl-sn-glycerol-3-phosphate acyltransferase epsilon (AGPAT5)
4. Cytidine triphosphate + PA(i-14:0/a-13:0) => CDP-DG(i-14:0/a-13:0) + Pyrophosphate; enzyme: Phosphatidate cytidylyltransferase 2 (CDS2); EC 2.7.7.41
5. CDP-DG(i-14:0/a-13:0) + Glycerol 3-phosphate => Cytidine monophosphate + PGP(i-14:0/a-13:0); enzyme: CDP-diacylglycerol--glycerol-3-phosphate 3-phosphatidyltransferase, mitochondrial (PGS1); EC 2.7.8.5
6. Water + PGP(i-14:0/a-13:0) => PG(i-14:0/a-13:0) + Phosphate; enzyme: Phosphatidylglycerophosphatase and protein-tyrosine phosphatase 1 (PTPMT1)
7. CDP-DG(i-17:0/i-15:0) + PG(i-14:0/a-13:0) => Cytidine monophosphate + CL(i-14:0/a-13:0/i-17:0/i-15:0); enzyme: Cardiolipin synthase (CRLS1)

Linked pathways:
Glycolysis via Dihydroxyacetone phosphate

References:
PMID 16678169, PMID 21173190, PMID 22409430, PMID 18238778, PMID 16460752, PMID 24549054, PMID 7772607, PMID 14702039, PMID 17974005